A KEGG organism pathway
Organism: Clavispora lusitaniae ATCC 42720 (Eukaryotes > Fungi > Ascomycetes > Pichiomycetes)
Genes are placed on KEGG's reference pathway by orthology. The organism may not use every step.

Reaction sequence 1:
(1) Pyruvate + Thiamin diphosphate => 2-(alpha-Hydroxyethyl)thiamine diphosphate. Pyruvate + Thiamin diphosphate <=> 2-(alpha-Hydroxyethyl)thiamine diphosphate + CO2 (R00014, EC 1.2.4.1). Catalysed by pyruvate dehydrogenase E1 component subunit alpha: CLUG_02987; pyruvate dehydrogenase E1 component subunit beta: CLUG_02548.
(2) 2-(alpha-Hydroxyethyl)thiamine diphosphate + Enzyme N6-(lipoyl)lysine <=> [Dihydrolipoyllysine-residue acetyltransferase] S-acetyldihydrolipoyllysine + Thiamin diphosphate (R03270, EC 1.2.4.1). Catalysed by pyruvate dehydrogenase E1 component subunit alpha: CLUG_02987; pyruvate dehydrogenase E1 component subunit beta: CLUG_02548.
(3) [Dihydrolipoyllysine-residue acetyltransferase] S-acetyldihydrolipoyllysine <=> Acetyl-CoA + Enzyme N6-(dihydrolipoyl)lysine. Acetyl-CoA + Enzyme N6-(dihydrolipoyl)lysine <=> CoA + [Dihydrolipoyllysine-residue acetyltransferase] S-acetyldihydrolipoyllysine (R02569, EC 2.3.1.12). Catalysed by pyruvate dehydrogenase E2 component (dihydrolipoyllysine-residue acetyltransferase): CLUG_02864.
  Alternative to steps 1-3: Pyruvate => Acetyl-CoA. Pyruvate + CoA + NAD+ <=> Acetyl-CoA + CO2 + NADH + H+ (R00209, EC 1.2.1.104). Catalysed by pyruvate dehydrogenase E1 component subunit alpha: CLUG_02987; pyruvate dehydrogenase E1 component subunit beta: CLUG_02548; dihydrolipoyl dehydrogenase: CLUG_01686; pyruvate dehydrogenase E2 component (dihydrolipoyllysine-residue acetyltransferase): CLUG_02864.
(4) Enzyme N6-(dihydrolipoyl)lysine <=> Enzyme N6-(lipoyl)lysine. Enzyme N6-(dihydrolipoyl)lysine + NAD+ <=> Enzyme N6-(lipoyl)lysine + NADH + H+ (R07618, EC 1.8.1.4). Catalysed by dihydrolipoyl dehydrogenase: CLUG_01686.

Further reactions:
  Oxaloacetate <=> (S)-Malate. (S)-Malate + NAD+ <=> Oxaloacetate + NADH + H+ (R00342, EC 1.1.1.37). Catalysed by malate dehydrogenase: CLUG_04330, CLUG_04354, CLUG_05128.
  Phosphoenolpyruvate => Pyruvate. ATP + Pyruvate <=> ADP + Phosphoenolpyruvate (R00200, EC 2.7.1.40). Catalysed by pyruvate kinase: CLUG_00152.
  Acetyl-CoA => Acetate. Acetyl-CoA + H2O <=> CoA + Acetate (R00227, EC 3.1.2.1). Catalysed by acetyl-CoA hydrolase: CLUG_02878.
  Acetate <=> Acetyl adenylate. ATP + Acetate <=> Diphosphate + Acetyl adenylate (R00316, EC 6.2.1.1). Catalysed by acetyl-CoA synthetase: CLUG_00611, CLUG_01402.
  Acetyl adenylate <=> Acetyl-CoA. Acetyl adenylate + CoA <=> AMP + Acetyl-CoA (R00236, EC 6.2.1.1). Catalysed by acetyl-CoA synthetase: CLUG_00611, CLUG_01402.
  Acetyl-CoA => Acetoacetyl-CoA. 2 Acetyl-CoA <=> CoA + Acetoacetyl-CoA (R00238, EC 2.3.1.9). Catalysed by acetyl-CoA C-acetyltransferase: CLUG_05112.
  Acetyl-CoA => (R)-2-Hydroxybutane-1,2,4-tricarboxylate. Acetyl-CoA + H2O + 2-Oxoglutarate <=> (R)-2-Hydroxybutane-1,2,4-tricarboxylate + CoA (R00271, EC 2.3.3.14). Catalysed by homocitrate synthase: CLUG_01219, CLUG_05100.
  Acetyl-CoA => (S)-Malate. (S)-Malate + CoA <=> Acetyl-CoA + H2O + Glyoxylate (R00472, EC 2.3.3.9). Catalysed by malate synthase: CLUG_01275, CLUG_02817.
  (S)-Malate <=> Pyruvate. (S)-Malate + NAD+ <=> Pyruvate + CO2 + NADH + H+ (R00214, EC 1.1.1.38). Catalysed by malate dehydrogenase (oxaloacetate-decarboxylating): CLUG_05483.
  Pyruvate => Oxaloacetate. ATP + Pyruvate + HCO3- <=> ADP + Orthophosphate + Oxaloacetate (R00344, EC 6.4.1.1). Catalysed by pyruvate carboxylase: CLUG_02542.
  Acetyl-CoA => Malonyl-CoA. ATP + Acetyl-CoA + HCO3- <=> ADP + Orthophosphate + Malonyl-CoA (R00742, EC 6.4.1.2). Catalysed by acetyl-CoA carboxylase / biotin carboxylase 1: CLUG_03660.
  Acetyl-CoA => alpha-Isopropylmalate. alpha-Isopropylmalate + CoA <=> Acetyl-CoA + 3-Methyl-2-oxobutanoic acid + H2O (R01213, EC 2.3.3.13). Catalysed by 2-isopropylmalate synthase: CLUG_00506, CLUG_03441.
  (R)-Lactate => Pyruvate. (R)-Lactate + 2 Ferricytochrome c <=> Pyruvate + 2 Ferrocytochrome c + 2 H+ (R00197, EC 1.1.2.4). Catalysed by D-lactate dehydrogenase (cytochrome): CLUG_00234, CLUG_03675.
  Pyruvate => (R)-Lactate. Pyruvate + (R)-2-Hydroxyglutarate <=> (R)-Lactate + 2-Oxoglutarate (R11593, EC 1.1.99.40). Catalysed by (R)-2-hydroxyglutarate---pyruvate transhydrogenase: CLUG_05807.
  Oxaloacetate <=> Phosphoenolpyruvate. ATP + Oxaloacetate <=> ADP + Phosphoenolpyruvate + CO2 (R00341, EC 4.1.1.49). Catalysed by phosphoenolpyruvate carboxykinase (ATP): CLUG_03985.
  Phosphoenolpyruvate => Pyruvate. Nucleoside triphosphate + Pyruvate <=> NDP + Phosphoenolpyruvate (R02320, EC 2.7.1.40). Catalysed by pyruvate kinase: CLUG_00152.
  (S)-Malate <=> Fumarate. (S)-Malate <=> Fumarate + H2O (R01082, EC 4.2.1.2). Catalysed by fumarate hydratase, class II: CLUG_03520.
  (S)-Lactate => Pyruvate. (S)-Lactate + 2 Ferricytochrome c <=> Pyruvate + 2 Ferrocytochrome c + 2 H+ (R00196, EC 1.1.2.3). Catalysed by L-lactate dehydrogenase (cytochrome): CLUG_01017, CLUG_01672, CLUG_03251.
  Ethanol <=> Acetaldehyde. Ethanol + NADP+ <=> Acetaldehyde + NADPH + H+ (R00746, EC 1.1.1.2). Catalysed by alcohol dehydrogenase (NADP+): CLUG_03198, CLUG_03199, CLUG_03797, CLUG_05090.
  Acetaldehyde <=> Acetate. Acetaldehyde + NAD+ + H2O <=> Acetate + NADH + H+ (R00710, EC 1.2.1.3). Catalysed by aldehyde dehydrogenase (NAD+): CLUG_02094, CLUG_03192, CLUG_04537.
  Ethanol <=> Acetaldehyde. Ethanol + NAD+ <=> Acetaldehyde + NADH + H+ (R00754, EC 1.1.1.1). Catalysed by S-(hydroxymethyl)glutathione dehydrogenase / alcohol dehydrogenase: CLUG_05794; alcohol dehydrogenase, propanol-preferring: CLUG_00171, CLUG_00223, CLUG_01827, CLUG_05099.
  (R)-S-Lactoylglutathione => (R)-Lactate. (R)-S-Lactoylglutathione + H2O <=> Glutathione + (R)-Lactate (R01736, EC 3.1.2.6). Catalysed by hydroxyacylglutathione hydrolase: CLUG_04366.
  Methylglyoxal <=> (S)-Lactaldehyde. (S)-Lactaldehyde + NADP+ <=> Methylglyoxal + NADPH + H+ (R02260, EC 1.1.1.283). Catalysed by NADPH-dependent methylglyoxal reductase: CLUG_00233, CLUG_01281, CLUG_01392, CLUG_01393, CLUG_02773, CLUG_04746, CLUG_04848, CLUG_04991.
  Methylglyoxal => (R)-Lactate. (R)-Lactate <=> Methylglyoxal + H2O (R09796, EC 4.2.1.130). Catalysed by D-lactate dehydratase: CLUG_02395.
  (R)-S-Lactoylglutathione <=> Methylglyoxal. (R)-S-Lactoylglutathione <=> Glutathione + Methylglyoxal (R02530, EC 4.4.1.5). Catalysed by lactoylglutathione lyase: CLUG_04105.

Compounds on the reference map, across all species:
Pyruvate; Acetyl-CoA; Acetate; Oxaloacetate; Succinate; Formate; Thiamin diphosphate; Phosphoenolpyruvate; Malonyl-CoA; Acetaldehyde; Fumarate; (S)-Malate; (S)-Lactate; Acetyl phosphate; (R)-Lactate; Acetoacetyl-CoA; (S)-Lactaldehyde; Ethanol; Methylglyoxal; (R)-Lactaldehyde; (R)-2-Hydroxybutane-1,2,4-tricarboxylate; (R)-2-Ethylmalate; alpha-Isopropylmalate; Acetylenedicarboxylate; (R)-S-Lactoylglutathione; 2-Hydroxyethylenedicarboxylate; 2-(alpha-Hydroxyethyl)thiamine diphosphate; Acetyl adenylate; 2-Propylmalate; Enzyme N6-(lipoyl)lysine; Enzyme N6-(dihydrolipoyl)lysine; [Dihydrolipoyllysine-residue acetyltransferase] S-acetyldihydrolipoyllysine

Name of this pathway: Pyruvate metabolism - Clavispora lusitaniae ATCC 42720
KEGG pathway clu00620
Class: Metabolism > Carbohydrate metabolism

Modules complete in this genome:
  Pyruvate oxidation, pyruvate => acetyl-CoA (M00307)

Related pathways:
  Glycolysis / Gluconeogenesis; Citrate cycle (TCA cycle); Fatty acid biosynthesis; Alanine, aspartate and glutamate metabolism; Glycine, serine and threonine metabolism; Valine, leucine and isoleucine biosynthesis; Lysine biosynthesis; Glyoxylate and dicarboxylate metabolism; Propanoate metabolism; Butanoate metabolism; Nicotinate and nicotinamide metabolism
